One subsystem of blankName (saracardoso/Metabolic_Models), a genome-scale metabolic model of Homo sapiens: 242 reactions.

reaction | equation | compartment | EC | gene rule | PMID
Metabolism (Formation/Degradation) of AlaArgCys | 2 H2O + Alanyl-Arginyl-Cysteine <-> alanine + arginine + cysteine | cytosol | - | - | -
Metabolism (Formation/Degradation) of AlaArgGly | 2 H2O + Alanyl-Arginyl-Glycine <-> alanine + arginine + glycine | cytosol | - | - | -
Metabolism (Formation/Degradation) of AlaAsnLeu | 2 H2O + Alanyl-Asparaginyl-Leucine <-> alanine + asparagine + leucine | cytosol | - | - | -
Metabolism (Formation/Degradation) of AlaGlyLys | 2 H2O + Alanyl-Glycyl-Lysine <-> alanine + glycine + lysine | cytosol | - | - | -
Metabolism (Formation/Degradation) of AlaHisAla | 2 H2O + Alanyl-Histidyl-Alanine <-> 2 alanine + histidine | cytosol | - | - | -
Metabolism (Formation/Degradation) of AlaLysThr | 2 H2O + Alanyl-Lysine-Threonine <-> alanine + lysine + threonine | cytosol | - | - | -
Metabolism (Formation/Degradation) of ArgAlaPhe | 2 H2O + Arginyl-Alanine-Phenylalanine <-> alanine + arginine + phenylalanine | cytosol | - | - | -
Metabolism (Formation/Degradation) of ArgAlaThr | 2 H2O + Arginyl-Alanyl-Threonine <-> alanine + arginine + threonine | cytosol | - | - | -
Metabolism (Formation/Degradation) of AspAlaArg | 2 H2O + Asparaginyl-Alanyl-Arginine <-> alanine + arginine + aspartate | cytosol | - | - | -
Metabolism (Formation/Degradation) of GluTrpAla | 2 H2O + Glutamyl-Tryptophanyl-Alanine <-> alanine + glutamate + tryptophan | cytosol | - | - | -
Metabolism (Formation/Degradation) of HisGlnAla | 2 H2O + Histidyl-Glutaminyl-Alanine <-> alanine + glutamine + histidine | cytosol | - | - | -
Metabolism (Formation/Degradation) of HisLysAla | 2 H2O + Histidyl-Lysyl-Alanine <-> alanine + histidine + lysine | cytosol | - | - | -
Metabolism (Formation/Degradation) of LeuAlaArg | 2 H2O + Leucyl-Alanyl-Arginine <-> alanine + arginine + leucine | cytosol | - | - | -
Metabolism (Formation/Degradation) of PheLysAla | 2 H2O + Phenylalanyl-Lysyl-Alanine <-> alanine + lysine + phenylalanine | cytosol | - | - | -
Metabolism (Formation/Degradation) of SerArgAla | 2 H2O + Seryl-Arginyl-Alanine <-> alanine + arginine + serine | cytosol | - | - | -
Metabolism (Formation/Degradation) of TrpAlaPro | 2 H2O + Tryptophanyl-Alanyl-Proline <-> alanine + proline + tryptophan | cytosol | - | - | -
Metabolism (Formation/Degradation) of TrpArgAla | 2 H2O + Tryptophanyl-Arginyl-Alanine <-> alanine + arginine + tryptophan | cytosol | - | - | -
Metabolism (Formation/Degradation) of TyrAla | H2O + Tyrosyl-Alanine <-> alanine + tyrosine | cytosol | - | - | -
Metabolism (Formation/Degradation) of TyrAlaPhe | 2 H2O + Tyrosyl-Alaninyl-Phenylalanine <-> alanine + phenylalanine + tyrosine | cytosol | - | - | -
Metabolism (Formation/Degradation) of ArgLeuPhe | 2 H2O + Arginyl-Leucyl-Phenylalanine <-> arginine + leucine + phenylalanine | cytosol | - | - | -
Metabolism (Formation/Degradation) of ArgAlaAla | arginine + D-alanyl-D-alanine <-> H2O + Arginyl-Alanyl-Alanine | cytosol | - | - | -
Metabolism (Formation/Degradation) of ArgArg | H2O + Arginyl-Arginine <-> 2 arginine | cytosol | - | - | -
Metabolism (Formation/Degradation) of ArgArgLys | 2 H2O + Arginyl-Arginyl-Lysine <-> 2 arginine + lysine | cytosol | - | - | -
Metabolism (Formation/Degradation) of ArgArgMet | 2 H2O + Arginyl-Arginyl-Metheonine <-> 2 arginine + methionine | cytosol | - | - | -
Metabolism (Formation/Degradation) of ArgCysGly | 2 H2O + Arginyl-Cystinyl-Glycine <-> arginine + cysteine + glycine | cytosol | - | - | -
Metabolism (Formation/Degradation) of ArgCysSer | 2 H2O + Arginyl-Cystinyl-Serine <-> arginine + cysteine + serine | cytosol | - | - | -
Metabolism (Formation/Degradation) of ArgGluGlu | 2 H2O + Arginyl-Glutamyl-Glutamate <-> arginine + 2 glutamate | cytosol | - | - | -
Metabolism (Formation/Degradation) of ArgGluPro | 2 H2O + Arginyl-Glutamyl-Proline <-> arginine + glutamate + proline | cytosol | - | - | -
Metabolism (Formation/Degradation) of ArgGlyGly | arginine + Glycyl-Glycine <-> H2O + Arginyl-Glycyl-Glycine | cytosol | - | - | -
Metabolism (Formation/Degradation) of ArgHisThr | 2 H2O + Arginyl-Histidyl-Threonine <-> arginine + histidine + threonine | cytosol | - | - | -
Metabolism (Formation/Degradation) of ArgLysAsp | 2 H2O + Arginyl-Lysyl-Aspartate <-> arginine + aspartate + lysine | cytosol | - | - | -
Metabolism (Formation/Degradation) of ArgPheArg | 2 H2O + Arginyl-Phenylalanine-Arginine <-> 2 arginine + phenylalanine | cytosol | - | - | -
Metabolism (Formation/Degradation) of ArgProMet | 2 H2O + Arginyl-Prolyl-Methionine <-> arginine + methionine + proline | cytosol | - | - | -
Metabolism (Formation/Degradation) of ArgProThr | 2 H2O + Arginyl-Prolyl-Threonine <-> arginine + proline + threonine | cytosol | - | - | -
Metabolism (Formation/Degradation) of ArgSerSer | 2 H2O + Arginyl-Seryl-Serine <-> arginine + 2 serine | cytosol | - | - | -
Metabolism (Formation/Degradation) of ArgtyrVal | 2 H2O + Argtyrval <-> arginine + tyrosine + valine | cytosol | - | - | -
Metabolism (Formation/Degradation) of ArgValCys | 2 H2O + Arginyl-Valyl-Cysteine <-> arginine + cysteine + valine | cytosol | - | - | -
Metabolism (Formation/Degradation) of ArgValTrp | 2 H2O + Arginyl-Valyl-Tryptophan <-> arginine + tryptophan + valine | cytosol | - | - | -
Metabolism (Formation/Degradation) of AsnAsnArg | 2 H2O + Asparaginyl-Asparaginyl-Arginine <-> arginine + 2 asparagine | cytosol | - | - | -
Metabolism (Formation/Degradation) of GluArgLeu | 2 H2O + Glutaminyl-Arginyl-Leucine <-> arginine + glutamate + leucine | cytosol | - | - | -
Metabolism (Formation/Degradation) of HisArgCys | 2 H2O + Histidyl-Arginyl-Cysteine <-> arginine + cysteine + histidine | cytosol | - | - | -
Metabolism (Formation/Degradation) of HisArgSer | 2 H2O + Histidyl-Arginyl-Serine <-> arginine + histidine + serine | cytosol | - | - | -
Metabolism (Formation/Degradation) of HisPheArg | 2 H2O + Histidyl-Phenylalanyl-Arginine <-> arginine + histidine + phenylalanine | cytosol | - | - | -
Metabolism (Formation/Degradation) of IleArgIle | 2 H2O + Isoleucyl-Arginyl-Isoleucine <-> arginine + 2 isoleucine | cytosol | - | - | -
Metabolism (Formation/Degradation) of IleGlyArg | 2 H2O + Isolecyl-Glycyl-Arginine <-> arginine + glycine + isoleucine | cytosol | - | - | -
Metabolism (Formation/Degradation) of IleSerArg | 2 H2O + Isolecyl-Seryl-Arginine <-> arginine + isoleucine + serine | cytosol | - | - | -
Metabolism (Formation/Degradation) of LeuProArg | 2 H2O + Leucyl-Prolyl-Arginine <-> arginine + leucine + proline | cytosol | - | - | -
Metabolism (Formation/Degradation) of LeuTrpArg | 2 H2O + Leucyl-Tryptophanyl-Arginine <-> arginine + leucine + tryptophan | cytosol | - | - | -
Metabolism (Formation/Degradation) of LysArgLeu | H+ + 2 H2O + Lysyl-Arginyl-Leucine <-> arginine + leucine + lysine | cytosol | - | - | -
Metabolism (Formation/Degradation) of LysTrpArg | 2 H2O + Lysyl-Tryptophanyl-Arginine <-> arginine + lysine + tryptophan | cytosol | - | - | -
Metabolism (Formation/Degradation) of MetArgLeu | 2 H2O + Methionyl-Arginyl-Leucine <-> arginine + leucine + methionine | cytosol | - | - | -
Metabolism (Formation/Degradation) of MetGlyArg | 2 H2O + Methionyl-Glycyl-Arginine <-> arginine + glycine + methionine | cytosol | - | - | -
Metabolism (Formation/Degradation) of MetPheArg | 2 H2O + Methionyl-Phenylalanyl-Arginine <-> arginine + methionine + phenylalanine | cytosol | - | - | -
Metabolism (Formation/Degradation) of PheProArg | 2 H2O + Phenylalanyl-Prolyl-Arginine <-> arginine + phenylalanine + proline | cytosol | - | - | -
Metabolism (Formation/Degradation) of ProArgAsp | 2 H2O + Prolyl-Arginyl-Aspartate <-> arginine + aspartate + proline | cytosol | - | - | -
Metabolism (Formation/Degradation) of ProArgCys | 2 H2O + Prolyl-Arginyl-Cysteine <-> arginine + cysteine + proline | cytosol | - | - | -
Metabolism (Formation/Degradation) of ProLeuArg | 2 H2O + Prolyl-Leucyl-Arginine <-> arginine + leucine + proline | cytosol | - | - | -
Metabolism (Formation/Degradation) of ProProArg | 2 H2O + Prolyl-Prolyl-Arginine <-> arginine + 2 proline | cytosol | - | - | -
Metabolism (Formation/Degradation) of SerArgTrp | 2 H2O + Seryl-Arginyl-Tryptophan <-> arginine + serine + tryptophan | cytosol | - | - | -
Metabolism (Formation/Degradation) of SerCysArg | 2 H2O + Seryl-Cysteinyl-Arginine <-> arginine + cysteine + serine | cytosol | - | - | -
Metabolism (Formation/Degradation) of ThrArgtyr | 2 H2O + Threonyl-Arginyl-Tyrosine <-> arginine + threonine + tyrosine | cytosol | - | - | -
Metabolism (Formation/Degradation) of ThrIleArg | 2 H2O + Threonyl-Isoleucyl-Arginine <-> arginine + isoleucine + threonine | cytosol | - | - | -
Metabolism (Formation/Degradation) of ThrMetArg | 2 H2O + Threonyl-Methionyl-Arginine <-> arginine + methionine + threonine | cytosol | - | - | -
Metabolism (Formation/Degradation) of ThrPheArg | 2 H2O + Threonyl-Phenylalanyl-Arginine <-> arginine + phenylalanine + threonine | cytosol | - | - | -
Metabolism (Formation/Degradation) of ThrSerArg | 2 H2O + Threonyl-Seryl-Arginine <-> arginine + serine + threonine | cytosol | - | - | -
Metabolism (Formation/Degradation) of ThrThrArg | 2 H2O + Threonyl-Threonyl-Arginine <-> arginine + 2 threonine | cytosol | - | - | -
Metabolism (Formation/Degradation) of TrpMetArg | 2 H2O + Tryptophanyl-Methionyl-Arginine <-> arginine + methionine + tryptophan | cytosol | - | - | -
Metabolism (Formation/Degradation) of TyrArgGlu | 2 H2O + Tyrosyl-Arginyl-Glutamate <-> arginine + glutamate + tyrosine | cytosol | - | - | -
Metabolism (Formation/Degradation) of TyrArgSer | 2 H2O + Tyrosyl-Arginyl-Serine <-> arginine + serine + tyrosine | cytosol | - | - | -
Metabolism (Formation/Degradation) of TyrAspArg | 2 H2O + Tyrosyl-Aspartyl-Arginine <-> arginine + aspartate + tyrosine | cytosol | - | - | -
Metabolism (Formation/Degradation) of TyrLeuArg | 2 H2O + Tyrosyl-Leucyl-Arginine <-> arginine + leucine + tyrosine | cytosol | - | - | -
Metabolism (Formation/Degradation) of ValArgGly | 2 H2O + Valyl-Arginyl-Glycine <-> arginine + glycine + valine | cytosol | - | - | -
Metabolism (Formation/Degradation) of ValPheArg | 2 H2O + Valyl-Phenylalanyl-Arginine <-> arginine + phenylalanine + valine | cytosol | - | - | -
Metabolism (Formation/Degradation) of ValSerArg | 2 H2O + Valyl-Seryl-Arginine <-> arginine + serine + valine | cytosol | - | - | -
Metabolism (Formation/Degradation) of CysSerMet | 2 H2O + Cystyl-Seryl-Methionine <-> cysteine + methionine + serine | cytosol | - | - | -
Metabolism (Formation/Degradation) of AsnCysCys | 2 H2O + Asparaginyl-Cysteinyl-Cysteine <-> asparagine + 2 cysteine | cytosol | - | - | -
Metabolism (Formation/Degradation) of AsnMetPro | 2 H2O + Asparaginyl-Methionyl-Proline <-> asparagine + methionine + proline | cytosol | - | - | -
Metabolism (Formation/Degradation) of AsnPheAsp | 2 H2O + Asparaginyl-Phenylalanyl-Aspartate <-> asparagine + aspartate + phenylalanine | cytosol | - | - | -
Metabolism (Formation/Degradation) of AsnPheCys | 2 H2O + Asparaginyl-Phenylalanyl-Cysteine <-> asparagine + cysteine + phenylalanine | cytosol | - | - | -
Metabolism (Formation/Degradation) of AsntyrGly | 2 H2O + Asparaginyl-Tyrosyl-Glycine <-> asparagine + glycine + tyrosine | cytosol | - | - | -
Metabolism (Formation/Degradation) of AsntyrPhe | 2 H2O + Asparaginyl-Tyrosyl-Phenylalanine <-> asparagine + phenylalanine + tyrosine | cytosol | - | - | -
Metabolism (Formation/Degradation) of AsntyrThr | 2 H2O + Asparaginyl-Tyrosyl-Threonine <-> asparagine + threonine + tyrosine | cytosol | - | - | -
Metabolism (Formation/Degradation) of AspAsnGlu | 2 H2O + Aspartyl-Asparaginyl-Glutamate <-> asparagine + aspartate + glutamate | cytosol | - | - | -
Metabolism (Formation/Degradation) of AspValAsn | 2 H2O + Aspartyl-Valyl-Asparagine <-> asparagine + aspartate + valine | cytosol | - | - | -
Metabolism (Formation/Degradation) of CysAsnMet | 2 H2O + Cystyl-Asparaginyl-Methionine <-> asparagine + cysteine + methionine | cytosol | - | - | -
Metabolism (Formation/Degradation) of CystyrAsn | 2 H2O + Cystyl-Tyrosyl-Asparagine <-> asparagine + cysteine + tyrosine | cytosol | - | - | -
Metabolism (Formation/Degradation) of GlnAsnGln | 2 H2O + Glutaminyl-Asparaginyl-Glutamine <-> asparagine + 2 glutamine | cytosol | - | - | -
Metabolism (Formation/Degradation) of GluAsnLeu | 2 H2O + Glutaminyl-Asparaginyl-Leucine <-> asparagine + glutamate + leucine | cytosol | - | - | -
Metabolism (Formation/Degradation) of GlyHisAsn | 2 H2O + Glycyl-Histidyl-Asparagine <-> asparagine + glycine + histidine | cytosol | - | - | -
Metabolism (Formation/Degradation) of IleAsnHis | 2 H2O + Isoleucyl-Asparaginyl-Histidine <-> asparagine + histidine + isoleucine | cytosol | - | - | -
Metabolism (Formation/Degradation) of LeuAsnAsp | 2 H2O + Leucyl-Asparaginyl-Aspartate <-> asparagine + aspartate + leucine | cytosol | - | - | -
Metabolism (Formation/Degradation) of MetAsntyr | 2 H2O + Methionyl-Asparaginyl-Tyrosine <-> asparagine + methionine + tyrosine | cytosol | - | - | -
Metabolism (Formation/Degradation) of PheAsnMet | 2 H2O + Phenylalanyl-Asparaginyl-Methionine <-> asparagine + methionine + phenylalanine | cytosol | - | - | -
Metabolism (Formation/Degradation) of PhePheAsn | 2 H2O + Phenylalanyl-Phenylalaninyl-Asparagine <-> asparagine + 2 phenylalanine | cytosol | - | - | -
Metabolism (Formation/Degradation) of ProAsnCys | 2 H2O + Prolyl-Asparaginyl-Cysteine <-> asparagine + cysteine + proline | cytosol | - | - | -
Metabolism (Formation/Degradation) of ThrAsntyr | 2 H2O + Threonyl-Asparaginyl-Tyrosine <-> asparagine + threonine + tyrosine | cytosol | - | - | -
Metabolism (Formation/Degradation) of ValHisAsn | 2 H2O + Valyl-Histidyl-Asparagine <-> asparagine + histidine + valine | cytosol | - | - | -
Metabolism (Formation/Degradation) of AspHisCys | 2 H2O + Aspartyl-Histidyl-Cysteine <-> aspartate + cysteine + histidine | cytosol | - | - | -
Metabolism (Formation/Degradation) of AspGlu | H2O + Aspartyl-Glutamate <-> aspartate + glutamate | cytosol | - | - | -
Metabolism (Formation/Degradation) of AspGluPro | 2 H2O + Aspartyl-Glutamyl-Proline <-> aspartate + glutamate + proline | cytosol | - | - | -
Metabolism (Formation/Degradation) of AspGluTrp | 2 H2O + Aspartyl-Glutamyl-Tryptophan <-> aspartate + glutamate + tryptophan | cytosol | - | - | -
Metabolism (Formation/Degradation) of AspHisPro | 2 H2O + Aspartyl-Histidyl-Proline <-> aspartate + histidine + proline | cytosol | - | - | -
Metabolism (Formation/Degradation) of AspLysGlu | 2 H2O + Aspartyl-Lysyl-Glutamate <-> aspartate + glutamate + lysine | cytosol | - | - | -
Metabolism (Formation/Degradation) of AspLysHis | 2 H2O + Aspartyl-Lysyl-Histidine <-> aspartate + histidine + lysine | cytosol | - | - | -
Metabolism (Formation/Degradation) of AspMetAsp | 2 H2O + Aspartyl-Methionyl-Aspartate <-> 2 aspartate + methionine | cytosol | - | - | -
Metabolism (Formation/Degradation) of AspProLys | 2 H2O + Aspartyl-Prolyl-Lysine <-> aspartate + lysine + proline | cytosol | - | - | -
Metabolism (Formation/Degradation) of CysAspPhe | 2 H2O + Cystyl-Aspartyl-Phenylalanine <-> aspartate + cysteine + phenylalanine | cytosol | - | - | -
Metabolism (Formation/Degradation) of HisAsp | H2O + Histidyl-Aspartate <-> aspartate + histidine | cytosol | - | - | -
Metabolism (Formation/Degradation) of IleAsp | H2O + Isolecyl-Aspartate <-> aspartate + isoleucine | cytosol | - | - | -
Metabolism (Formation/Degradation) of LeuAspLys | 2 H2O + Leucyl-Aspartyl-Lysine <-> aspartate + leucine + lysine | cytosol | - | - | -
Metabolism (Formation/Degradation) of PheAsp | H2O + Phenylalanyl-Aspartate <-> aspartate + phenylalanine | cytosol | - | - | -
Metabolism (Formation/Degradation) of PheLeuAsp | 2 H2O + Phenylalanyl-Leucyl-Aspartate <-> aspartate + leucine + phenylalanine | cytosol | - | - | -
Metabolism (Formation/Degradation) of TrpAspAsp | 2 H2O + Tryptophanyl-Aspartyl-Aspartate <-> 2 aspartate + tryptophan | cytosol | - | - | -
Metabolism (Formation/Degradation) of TrpValAsp | 2 H2O + Tryptophanyl-Valyl-Aspartate <-> aspartate + tryptophan + valine | cytosol | - | - | -
Metabolism (Formation/Degradation) of TrpGlyAsp | 2 H2O + Tryptophanyl-Glycyl-Aspartate <-> aspartate + glycine + tryptophan | cytosol | - | - | -
Metabolism (Formation/Degradation) of GlyHisLys | 2 H2O + Glycyl-Histidyl-Lysine <-> glycine + histidine + lysine | cytosol | - | - | -
Metabolism (Formation/Degradation) of GlyLysCys | 2 H2O + Glycyl-Lysyl-Cysteine <-> cysteine + glycine + lysine | cytosol | - | - | -
Metabolism (Formation/Degradation) of CysCys | H2O + Cystyl-Cysteine <-> 2 cysteine | cytosol | - | - | -
Metabolism (Formation/Degradation) of CysGlnMet | 2 H2O + Cystyl-Glutaminyl-Methionine <-> cysteine + glutamine + methionine | cytosol | - | - | -
Metabolism (Formation/Degradation) of CysGluHis | 2 H2O + Cystyl-Glutamyl-Histidine <-> cysteine + glutamate + histidine | cytosol | - | - | -
Metabolism (Formation/Degradation) of CysGluTrp | 2 H2O + Cystyl-Glutamyl-Tryptophan <-> cysteine + glutamate + tryptophan | cytosol | - | - | -
Metabolism (Formation/Degradation) of CysLeuThr | 2 H2O + Cystyl-Leucyl-Threonine <-> cysteine + leucine + threonine | cytosol | - | - | -
Metabolism (Formation/Degradation) of HisCysCys | 2 H2O + Histidyl-Cystyl-Cysteine <-> 2 cysteine + histidine | cytosol | - | - | -
Metabolism (Formation/Degradation) of LysCysHis | 2 H2O + Lysyl-Cysteinyl-Histidine <-> cysteine + histidine + lysine | cytosol | - | - | -
Metabolism (Formation/Degradation) of ProCys | H2O + Prolyl-Cysteine <-> cysteine + proline | cytosol | - | - | -
Metabolism (Formation/Degradation) of TyrCysGly | 2 H2O + Tyrosyl-Cysteinyl-Glycine <-> cysteine + glycine + tyrosine | cytosol | - | - | -
Metabolism (Formation/Degradation) of TyrCysThr | 2 H2O + Tyrosyl-Cysteinyl-Threonine <-> cysteine + threonine + tyrosine | cytosol | - | - | -
Metabolism (Formation/Degradation) of GluThr | H2O + Glutamyl-Threonine <-> glutamate + threonine | cytosol | - | - | -
Metabolism (Formation/Degradation) of GlnProGlu | 2 H2O + Glutaminyl-Prolyl-Glutamate <-> glutamate + glutamine + proline | cytosol | - | - | -
Metabolism (Formation/Degradation) of GlnTrpGlu | 2 H2O + Glutaminyl-Tryptophanyl-Glutamate <-> glutamate + glutamine + tryptophan | cytosol | - | - | -
Metabolism (Formation/Degradation) of GluGlu | H2O + Glutamyl-Glutamate <-> 2 glutamate | cytosol | - | - | -
Metabolism (Formation/Degradation) of GluIleLys | 2 H2O + Glutamyl-Isoleucyl-Lysine <-> glutamate + isoleucine + lysine | cytosol | - | - | -
Metabolism (Formation/Degradation) of GluLeu | H2O + Glutamyl-Leucine <-> glutamate + leucine | cytosol | - | - | -
Metabolism (Formation/Degradation) of GluMet | H2O + Glutamyl-Methionine <-> glutamate + methionine | cytosol | - | - | -
Metabolism (Formation/Degradation) of GluMetHis | 2 H2O + Glutamyl-Methioninyl-Histidine <-> glutamate + histidine + methionine | cytosol | - | - | -
Metabolism (Formation/Degradation) of GluThrLys | 2 H2O + Glutamyl-Threonyl-Lysine <-> glutamate + lysine + threonine | cytosol | - | - | -
Metabolism (Formation/Degradation) of HisGlu | H2O + Histidyl-Glutamate <-> glutamate + histidine | cytosol | - | - | -
Metabolism (Formation/Degradation) of HisGluGln | 2 H2O + Histidyl-Glutamyl-Glutamine <-> glutamate + glutamine + histidine | cytosol | - | - | -
Metabolism (Formation/Degradation) of HisLysGlu | 2 H2O + Histidyl-Lysyl-Glutamate <-> glutamate + histidine + lysine | cytosol | - | - | -
Metabolism (Formation/Degradation) of IleGlnGlu | 2 H2O + Isolecyl-Glutaminyl-Glutamate <-> glutamate + glutamine + isoleucine | cytosol | - | - | -
Metabolism (Formation/Degradation) of LysGluGlu | 2 H2O + Lysyl-Glutamyl-Glutamate <-> 2 glutamate + lysine | cytosol | - | - | -
Metabolism (Formation/Degradation) of ProGluLys | 2 H2O + Prolyl-Glutamatsyl-Lysine <-> glutamate + lysine + proline | cytosol | - | - | -
Metabolism (Formation/Degradation) of SerGlyGlu | 2 H2O + Seryl-Glycyl-Glutamate <-> glutamate + glycine + serine | cytosol | - | - | -
Metabolism (Formation/Degradation) of ThrGlnGlu | 2 H2O + Threonyl-Glutaminyl-Glutamate <-> glutamate + glutamine + threonine | cytosol | - | - | -
Metabolism (Formation/Degradation) of TrpGluGly | 2 H2O + Tryptophanyl-Glutamyl-Glycine <-> glutamate + glycine + tryptophan | cytosol | - | - | -
Metabolism (Formation/Degradation) of TrpGluLeu | 2 H2O + Tryptophanyl-Glutamyl-Leucine <-> glutamate + leucine + tryptophan | cytosol | - | - | -
Metabolism (Formation/Degradation) of TrpGluPro | 2 H2O + Tryptophanyl-Glutamyl-Proline <-> glutamate + proline + tryptophan | cytosol | - | - | -
Metabolism (Formation/Degradation) of TrpGlutyr | 2 H2O + Tryptophanyl-Glutamyl-Tyrosine <-> glutamate + tryptophan + tyrosine | cytosol | - | - | -
Metabolism (Formation/Degradation) of TrpThrGlu | 2 H2O + Tryptophanyl-Threonyl-Glutamate <-> glutamate + threonine + tryptophan | cytosol | - | - | -
Metabolism (Formation/Degradation) of TyrGlu | H2O + Tyrosyl-Glutamate <-> glutamate + tyrosine | cytosol | - | - | -
Metabolism (Formation/Degradation) of GlntyrLeu | 2 H2O + Glutaminyl-Tyrosyl-Leucine <-> glutamine + leucine + tyrosine | cytosol | - | - | -
Metabolism (Formation/Degradation) of GlnHisHis | 2 H2O + Glutaminyl-Histidyl-Histidine <-> glutamine + 2 histidine | cytosol | - | - | -
Metabolism (Formation/Degradation) of GlnHisLys | 2 H2O + Glutaminyl-Histidyl-Lysine <-> glutamine + histidine + lysine | cytosol | - | - | -
Metabolism (Formation/Degradation) of GlnLysLys | 2 H2O + Glutaminyl-Lysyl-Lysine <-> glutamine + 2 lysine | cytosol | - | - | -
Metabolism (Formation/Degradation) of GlnLysTrp | 2 H2O + Glutaminyl-Lysyl-Tryptophan <-> glutamine + lysine + tryptophan | cytosol | - | - | -
Metabolism (Formation/Degradation) of HisMetGln | 2 H2O + Histidyl-Methionyl-Glutamine <-> glutamine + histidine + methionine | cytosol | - | - | -
Metabolism (Formation/Degradation) of LysGlnPhe | 2 H2O + Lysyl-Glutaminyl-Phenylalanine <-> glutamine + lysine + phenylalanine | cytosol | - | - | -
Metabolism (Formation/Degradation) of MetGlntyr | 2 H2O + Methionyl-Glutaminyl-Tyrosine <-> glutamine + methionine + tyrosine | cytosol | - | - | -
Metabolism (Formation/Degradation) of PheGlnPhe | 2 H2O + Phenylalanyl-Glutaminyl-Phenylalanine <-> glutamine + 2 phenylalanine | cytosol | - | - | -
Metabolism (Formation/Degradation) of PhetyrGln | 2 H2O + Phenylalanyl-Tyrosinyl-Glutamine <-> glutamine + phenylalanine + tyrosine | cytosol | - | - | -
Metabolism (Formation/Degradation) of ProGlnPro | 2 H2O + Prolyl-Glutaminyl-Proline <-> glutamine + 2 proline | cytosol | - | - | -
Metabolism (Formation/Degradation) of ProValGln | 2 H2O + Prolyl-Valyl-Glutamine <-> glutamine + proline + valine | cytosol | - | - | -
Metabolism (Formation/Degradation) of ThrGlntyr | 2 H2O + Threonyl-Glutaminyl-Tyrosine <-> glutamine + threonine + tyrosine | cytosol | - | - | -
Metabolism (Formation/Degradation) of TrpGlnGln | 2 H2O + Tryptophanyl-Glutaminyl-Glutamine <-> 2 glutamine + tryptophan | cytosol | - | - | -
Metabolism (Formation/Degradation) of TrptyrGln | 2 H2O + Tryptophanyl-Tyrosyl-Glutamine <-> glutamine + tryptophan + tyrosine | cytosol | - | - | -
Metabolism (Formation/Degradation) of HisTrpHis | 2 H2O + Histidyl-Tryptophanyl-Histidine <-> 2 histidine + tryptophan | cytosol | - | - | -
Metabolism (Formation/Degradation) of GlyValHis | 2 H2O + Glycyl-Valyl-Histidine <-> glycine + histidine + valine | cytosol | - | - | -
Metabolism (Formation/Degradation) of GlyLysPhe | 2 H2O + Glycyl-Lysyl-Phenylalanine <-> glycine + lysine + phenylalanine | cytosol | - | - | -
Metabolism (Formation/Degradation) of GlytyrLys | 2 H2O + Glycyl-Tyrosyl-Lysine <-> glycine + lysine + tyrosine | cytosol | - | - | -
Metabolism (Formation/Degradation) of HisGlyLys | 2 H2O + Histidyl-Lysyl-Lysine <-> glycine + histidine + lysine | cytosol | - | - | -
Metabolism (Formation/Degradation) of TrpGlyVal | 2 H2O + Tryptophanyl-Glycyl-Valine <-> glycine + tryptophan + valine | cytosol | - | - | -
Metabolism (Formation/Degradation) of IleTrptyr | 2 H2O + Isolecyl-Tryptophanyl-Tyrosine <-> isoleucine + tryptophan + tyrosine | cytosol | - | - | -
Metabolism (Formation/Degradation) of HisLysIle | 2 H2O + Histidyl-Lysyl-Isoleucine <-> histidine + isoleucine + lysine | cytosol | - | - | -
Metabolism (Formation/Degradation) of HisHisLys | 2 H2O + Histidyl-Histidyl-Lysine <-> 2 histidine + lysine | cytosol | - | - | -
Metabolism (Formation/Degradation) of HisLysThr | 2 H2O + Histidyl-Lysyl-Threonine <-> histidine + lysine + threonine | cytosol | - | - | -
Metabolism (Formation/Degradation) of HisLysVal | 2 H2O + Histidyl-Lysyl-Valine <-> histidine + lysine + valine | cytosol | - | - | -
Metabolism (Formation/Degradation) of HisMet | H2O + Histidyl-Methionine <-> histidine + methionine | cytosol | - | - | -
Metabolism (Formation/Degradation) of HisProLys | 2 H2O + Histidyl-Prolyl-Lysine <-> histidine + lysine + proline | cytosol | - | - | -
Metabolism (Formation/Degradation) of MetHisLys | 2 H2O + Methionyl-Histidyl-Lysine <-> histidine + lysine + methionine | cytosol | - | - | -
Metabolism (Formation/Degradation) of PheLeuHis | 2 H2O + Phenylalanyl-Leucyl-Histidine <-> histidine + leucine + phenylalanine | cytosol | - | - | -
Metabolism (Formation/Degradation) of ProHis | H2O + Prolyl-Histidine <-> histidine + proline | cytosol | - | - | -
Metabolism (Formation/Degradation) of ProHistyr | 2 H2O + Prolyl-Histidyl-Tyrosine <-> H+ + histidine + proline + tyrosine | cytosol | - | - | -
Metabolism (Formation/Degradation) of SerLysHis | 2 H2O + Seryl-Lysyl-Histidine <-> histidine + lysine + serine | cytosol | - | - | -
Metabolism (Formation/Degradation) of SerTrpHis | 2 H2O + Seryl-Tryptophanyl-Histidine <-> histidine + serine + tryptophan | cytosol | - | - | -
Metabolism (Formation/Degradation) of ThrHisHis | 2 H2O + Threonyl-Histidinyl-Histidine <-> 2 histidine + threonine | cytosol | - | - | -
Metabolism (Formation/Degradation) of TrpHisMet | 2 H2O + Tryptophanyl-Histidyl-Methionine <-> histidine + methionine + tryptophan | cytosol | - | - | -
Metabolism (Formation/Degradation) of MetMetIle | 2 H2O + Methionyl-Methionyl-Isoleucine <-> isoleucine + 2 methionine | cytosol | - | - | -
Metabolism (Formation/Degradation) of IleProLys | 2 H2O + Isolecyl-Prolyl-Lysine <-> isoleucine + lysine + proline | cytosol | - | - | -
Metabolism (Formation/Degradation) of LysPheIle | 2 H2O + Lysyl-Phenylalanyl-Isoleucine <-> isoleucine + lysine + phenylalanine | cytosol | - | - | -
Metabolism (Formation/Degradation) of LystyrIle | 2 H2O + Lysyl-Tyrosyl-Isoleucine <-> isoleucine + lysine + tyrosine | cytosol | - | - | -
Metabolism (Formation/Degradation) of TrpIleLys | 2 H2O + Tryptophanyl-Isoleucyl-Lysine <-> isoleucine + lysine + tryptophan | cytosol | - | - | -
Metabolism (Formation/Degradation) of TrpIleTrp | 2 H2O + Tryptophanyl-Isoleucyl-Tryptophan <-> isoleucine + 2 tryptophan | cytosol | - | - | -
Metabolism (Formation/Degradation) of TrpThrIle | 2 H2O + Tryptophanyl-Threonyl-Isoleucine <-> isoleucine + threonine + tryptophan | cytosol | - | - | -
Metabolism (Formation/Degradation) of PhePheThr | 2 H2O + Phenylalanyl-Phenylalaninyl-Threonine <-> 2 phenylalanine + threonine | cytosol | - | - | -
Metabolism (Formation/Degradation) of LysValPhe | 2 H2O + Lysyl-Valyl-Phenylalanine <-> lysine + phenylalanine + valine | cytosol | - | - | -
Metabolism (Formation/Degradation) of LysLysLys | 2 H2O + Lysyl-Lysyl-Lysine <-> 3 lysine | cytosol | - | - | -
Metabolism (Formation/Degradation) of LysValTrp | 2 H2O + Lysyl-Valyl-Tryptophan <-> lysine + tryptophan + valine | cytosol | - | - | -
Metabolism (Formation/Degradation) of PheLysPro | 2 H2O + Phenylalanyl-Lysyl-Proline <-> lysine + phenylalanine + proline | cytosol | - | - | -
Metabolism (Formation/Degradation) of PheThrLys | 2 H2O + Phenylalanyl-Threonyl-Lysine <-> lysine + phenylalanine + threonine | cytosol | - | - | -
Metabolism (Formation/Degradation) of PhetyrLys | 2 H2O + Phenylalanyl-Tyrosinyl-Lysine <-> lysine + phenylalanine + tyrosine | cytosol | - | - | -
Metabolism (Formation/Degradation) of ProLysPro | 2 H2O + Prolyl-Lysyl-Proline <-> lysine + 2 proline | cytosol | - | - | -
Metabolism (Formation/Degradation) of ProTrpLys | 2 H2O + Prolyl-Tryptophanyl-Lysine <-> lysine + proline + tryptophan | cytosol | - | - | -
Metabolism (Formation/Degradation) of SerPheLys | 2 H2O + Seryl-Phenylalanyl-Lysine <-> lysine + phenylalanine + serine | cytosol | - | - | -
Metabolism (Formation/Degradation) of TrpLys | H2O + Tryptophanyl-Lysine <-> lysine + tryptophan | cytosol | - | - | -
Metabolism (Formation/Degradation) of ValLystyr | 2 H2O + Valyl-Lysyl-Tyrosine <-> lysine + tyrosine + valine | cytosol | - | - | -
Metabolism (Formation/Degradation) of Leutyrtyr | 2 H2O + Leucyl-Tyrosyl-Tyrosine <-> leucine + 2 tyrosine | cytosol | - | - | -
Metabolism (Formation/Degradation) of LeuLeuTrp | 2 H2O + Leucyl-Leucyl-Tryptophan <-> 2 leucine + tryptophan | cytosol | - | - | -
Metabolism (Formation/Degradation) of LeuPro | H2O + Leucyl-Proline <-> leucine + proline | cytosol | - | - | -
Metabolism (Formation/Degradation) of LeuSerTrp | 2 H2O + Leucyl-Seryl-Tryptophan <-> leucine + serine + tryptophan | cytosol | - | - | -
Metabolism (Formation/Degradation) of LeuTrp | H2O + Leucyl-Tryptophan <-> leucine + tryptophan | cytosol | - | - | -
Metabolism (Formation/Degradation) of LeuVal | H2O + Leucyl-Valine <-> leucine + valine | cytosol | - | - | -
Metabolism (Formation/Degradation) of PheLeu | H2O + Phenylalanyl-Leucine <-> leucine + phenylalanine | cytosol | - | - | -
Metabolism (Formation/Degradation) of PheTrpLeu | 2 H2O + Phenylalanyl-Tryptophanyl-Leucine <-> leucine + phenylalanine + tryptophan | cytosol | - | - | -
Metabolism (Formation/Degradation) of TrpLeuVal | 2 H2O + Tryptophanyl-Leucyl-Valine <-> leucine + tryptophan + valine | cytosol | - | - | -
Metabolism (Formation/Degradation) of TrpProLeu | 2 H2O + Tryptophanyl-Prolyl-Leucine <-> leucine + proline + tryptophan | cytosol | - | - | -
Metabolism (Formation/Degradation) of ValLeuPhe | 2 H2O + Valyl-Leucyl-Phenylalanine <-> leucine + phenylalanine + valine | cytosol | - | - | -
Metabolism (Formation/Degradation) of MetTrpPhe | 2 H2O + Methionyl-Tryptophanyl-Phenylalanine <-> methionine + phenylalanine + tryptophan | cytosol | - | - | -
Metabolism (Formation/Degradation) of ThrtyrMet | 2 H2O + Threonyl-Tyrosyl-Methionine <-> methionine + threonine + tyrosine | cytosol | - | - | -
Metabolism (Formation/Degradation) of TrpMetVal | 2 H2O + Tryptophanyl-Methionyl-Valine <-> methionine + tryptophan + valine | cytosol | - | - | -
Metabolism (Formation/Degradation) of TyrValMet | 2 H2O + Tyrosyl-Valyl-Methionine <-> methionine + tyrosine + valine | cytosol | - | - | -
Metabolism (Formation/Degradation) of Phetyr | H2O + Phenylalanyl-Tyrosine <-> phenylalanine + tyrosine | cytosol | - | - | -
Metabolism (Formation/Degradation) of PhePhe | H2O + Phenylalanyl-Phenylalanine <-> 2 phenylalanine | cytosol | - | - | -
Metabolism (Formation/Degradation) of PheSerTrp | 2 H2O + Phenylalanyl-Seryl-Tryptophan <-> phenylalanine + serine + tryptophan | cytosol | - | - | -
Metabolism (Formation/Degradation) of ProPhe | H2O + Prolyl-Phenylalanine <-> phenylalanine + proline | cytosol | - | - | -
Metabolism (Formation/Degradation) of TrpPhe | H2O + Tryptophanyl-Phenylalanine <-> phenylalanine + tryptophan | cytosol | - | - | -
Metabolism (Formation/Degradation) of TyrPhetyr | 2 H2O + Tyrosyl-Phenylalanyl-Tyrosine <-> phenylalanine + 2 tyrosine | cytosol | - | - | -
Metabolism (Formation/Degradation) of TyrTrpPhe | 2 H2O + Tyrosyl-Tryptophanyl-Phenylalanine <-> phenylalanine + tryptophan + tyrosine | cytosol | - | - | -
Metabolism (Formation/Degradation) of ValTrpPhe | 2 H2O + Valyl-Tryptophanyl-Phenylalanine <-> phenylalanine + tryptophan + valine | cytosol | - | - | -
Metabolism (Formation/Degradation) of ProTrpThr | 2 H2O + Prolyl-Tryptophanyl-Threonine <-> proline + threonine + tryptophan | cytosol | - | - | -
Metabolism (Formation/Degradation) of ProProPro | 2 H2O + Prolyl-Prolyl-Proline <-> 3 proline | cytosol | - | - | -
Metabolism (Formation/Degradation) of TrpProVal | 2 H2O + Tryptophanyl-Prolyl-Valine <-> proline + tryptophan + valine | cytosol | - | - | -
Metabolism (Formation/Degradation) of ValProTrp | 2 H2O + Valyl-Prolyl-Tryptophan <-> proline + tryptophan + valine | cytosol | - | - | -
Metabolism (Formation/Degradation) of TrpGlyLeu | tryptophan + Glycylleucine <-> H2O + Tryptophanyl-Glycyl-Leucine | cytosol | - | - | -
Metabolism (Formation/Degradation) of TrpGlyPhe | tryptophan + Glycyl-Phenylalanine <-> H2O + Tryptophanyl-Glycyl-Phenylalanine | cytosol | - | - | -
Metabolism (Formation/Degradation) of TrpProGly | tryptophan + L-Prolinylglycine <-> H+ + H2O + Tryptophanyl-Prolyl-Glycine | cytosol | - | - | -
Metabolism (Formation/Degradation) of TrpSertyr | 2 H2O + Tryptophanyl-Seryl-Tyrosine <-> serine + tryptophan + tyrosine | cytosol | - | - | -
Metabolism (Formation/Degradation) of TrpThrtyr | 2 H2O + Tryptophanyl-Threonyl-Tyrosine <-> threonine + tryptophan + tyrosine | cytosol | - | - | -
Metabolism (Formation/Degradation) of TyrThr | H2O + Tyrosyl-Threonine <-> threonine + tyrosine | cytosol | - | - | -
Metabolism (Formation/Degradation) of Trptyrtyr | 2 H2O + Tryptophanyl-Tyrosyl-Tyrosine <-> tryptophan + 2 tyrosine | cytosol | - | - | -
Metabolism (Formation/Degradation) of ValTrpVal | 2 H2O + Valyl-Tryptophanyl-Valine <-> tryptophan + 2 valine | cytosol | - | - | -
Metabolism (Formation/Degradation) of ValVal | H2O + Valyl-Valine <-> 2 valine | cytosol | - | - | -
Metabolism (Formation/Degradation) of Tyrtyr | H2O + Tyrosyl-Tyrosine <-> 2 tyrosine | cytosol | - | - | -

Subsystem: Peptide metabolism